Respiratory chain in an organism or community that the file does not name
Subsystem of SRR9220573.asm1 (Gibbons-Lab/2021_microbiome_course_data), a genome-scale metabolic model of an organism or community that the file does not name. It holds 3 reactions and 10 genes.
The model file names no subsystems; reactions are grouped by the subsystem or pathway that their identifiers have in BiGG, VMH, KEGG or MetaCyc, so a group may be only a fragment of its pathway.

- Hydrogen [extracellular space] + 2 H+ [cytosol] + Menaquinone 6 [cytosol] → 2 H+ [extracellular space] + Menaquinol 6 [cytosol]. HYDA1, encoded by k141_32_271 and k141_32_274. MetaNetX MNXR100758.
- H+ + Menaquinone 6 + NADPH → Menaquinol 6 + NADP+ in the cytosol. NADPHQR, encoded by k141_32_298. MetaNetX MNXR101890.
- 3 H+ [cytosol] + Menaquinone 6 [cytosol] + NADPH [cytosol] → 2 H+ [extracellular space] + Menaquinol 6 [cytosol] + NADP+ [cytosol]. NDH 1, encoded by k141_12_289 and k141_12_290 and k141_12_291 and k141_12_295 and k141_12_299 and k141_12_300 and k141_12_301. MetaNetX MNXR101927.

Genes: k141_32_271, k141_32_274, k141_32_298, k141_12_289, k141_12_290, k141_12_291, k141_12_295, k141_12_299, k141_12_300, k141_12_301